One subsystem of TBepimetabat4163Balanced (celawson87/reverseEcology), a genome-scale metabolic model of an organism or community that the file does not name: 3 reactions and 2 genes.

- NADP + L-Homoserine <=> H+ + NADPH + L-Aspartate4-semialdehyde in the cytoplasm. L-Homoserine:NADP+ oxidoreductase (EC 1.1.1.3), encoded by kb|g.236066.CDS.1043.
- NAD + L-Homoserine <=> H+ + NADH + L-Aspartate4-semialdehyde in the cytoplasm. L-Homoserine:NAD+ oxidoreductase (EC 1.1.1.3), encoded by kb|g.236066.CDS.1043.
- ATP + L-Homoserine <=> ADP + O-Phospho-L-homoserine in the cytoplasm. ATP:L-homoserine O-phosphotransferase (EC 2.7.1.39), encoded by kb|g.236066.CDS.126.

Genes: kb|g.236066.CDS.1043, kb|g.236066.CDS.126

Subsystem: Threonine and Homoserine Biosynthesis|Methionine Biosynthesis